One subsystem of AGORA2 Pseudomonas stutzeri TS44, a genome-scale metabolic model of Pseudomonas stutzeri TS44, version 2.01: 3 reactions and 7 genes.
Reactions are grouped by the subsystem they have in other AGORA2 strains.

reaction | equation | compartment | EC | gene rule | PMID
Superoxide Dismutase | 2 H+ + 2 superoxide → Hydrogen peroxide + O2 | cytoplasm | 1.15.1.1 | YO5_RS19035 or YO5_RS06230 | -
hydrogen peroxide reductase (thioredoxin) | Hydrogen peroxide + Reduced thioredoxin → 2 H2O + Oxidized thioredoxin | cytoplasm | 1.11.1.7 | YO5_RS12460 or YO5_RS00340 or YO5_RS12350 or YO5_RS00205 | -
Hydrogen-Peroxide:Hydrogen-Peroxide Oxidoreductase Ec:1.11.1.6 | 2 Hydrogen peroxide → 2 H2O + O2 | cytoplasm | 1.11.1.6 | YO5_RS11680 | -

Subsystem: ROS detoxification